Lactobacillus taiwanensis strain 114t (Tjmoutinho/Lactobacillus), a genome-scale metabolic model of Lactobacillus taiwanensis: subsystems with one or two reactions
The model file names no subsystems; reactions are grouped by the subsystem or pathway that their identifiers have in BiGG, VMH, KEGG or MetaCyc, so a group may be only a fragment of its pathway.

- H2O + NAD + trans-2-Methyl-5-isopropylhexa-2,5-dienal <-> NADH + 2 H+ + trans-2-Methyl-5-isopropylhexa-2,5-dienoic acid in the cytosol. trans-2-Methyl-5-isopropylhexa-2,5-dienal dehydrogenase (EC 1.2.1.-), encoded by 508451_._11_._peg_._1864.
- H2O + NAD + cis-2-Methyl-5-isopropylhexa-2,5-dienal <-> NADH + 2 H+ + cis-2-Methyl-5-isopropylhexa-2,5-dienoic acid in the cytosol. cis-2-Methyl-5-isopropylhexa-2,5-dienal dehydrogenase (EC 1.2.1.-), encoded by 508451_._11_._peg_._1864.
Subsystem: Limonene and pinene degradation

- S-Ribosylhomocysteine -> Homocysteine + 4-5-dihydroxy-2-3-pentanedione in the cytosol. S-ribosylhomocysteine lyase (EC 4.4.1.21), encoded by 508451_._11_._peg_._204.
Subsystem: S-adenosyl-L-methionine cycle I

- ATP + D-fructose-6-phosphate <-> ADP + H+ + D-fructose-1,6-bisphosphate in the cytosol. ATP:D-fructose-6-phosphate 1-phosphotransferase (EC 2.7.1.11), encoded by 508451_._11_._peg_._131 or (508451_._11_._peg_._1268 or 508451_._11_._peg_._1269).
- D-fructose-1,6-bisphosphate <-> Glycerone-phosphate + Glyceraldehyde3-phosphate in the cytosol. D-fructose-1,6-bisphosphate D-glyceraldehyde-3-phosphate-lyase (glycerone-phosphate-forming) (EC 4.1.2.13), encoded by 508451_._11_._peg_._412.
Subsystem: Methane metabolism

- ATP + CoA + Citrate <-> ADP + Phosphate + Acetyl-CoA + Oxaloacetate in the cytosol. acetyl-CoA:oxaloacetate C-acetyltransferase [(pro-S)-carboxymethyl-forming, ADP-phosphorylating] (EC 2.3.3.8), encoded by 508451_._11_._peg_._1556.
- L-Malate <-> H2O + Fumarate in the cytosol. (S)-malate hydro-lyase (fumarate-forming) (EC 4.2.1.2), encoded by 508451_._11_._peg_._1075.
Subsystem: Citrate cycle (TCA cycle)

- H2O + PPi -> 2 Phosphate + H+ in the cytosol. diphosphate phosphohydrolase (EC 3.6.1.1), encoded by 508451_._11_._peg_._1433.
Subsystem: (aminomethyl)phosphonate degradation

- H2O + N-Acetyl-beta-alanine <-> Acetate + beta-Alanine in the cytosol. N-Acetyl-beta-alanine amidohydrolase (EC 3.5.1.21), encoded by 508451_._11_._peg_._90.
Subsystem: beta-Alanine metabolism

- CTP + Ciliatine <-> PPi + H+ + CMPciliatine in the cytosol. CTP:ethanolamine-phosphate cytidylyltransferase (EC 2.7.7.14), encoded by 508451_._11_._peg_._2003.
Subsystem: Phosphonate and phosphinate metabolism

- D-Mucic acid -> H2O + 5-Dehydro-4-deoxy-D-glucarate in the cytosol. galactarate hydro-lyase (5-dehydro-4-deoxy-D-glucarate-forming) (EC 4.2.1.42), encoded by 508451_._11_._peg_._1702.
- Phosphate + H+ + GDP-L-galactose <-> GDP + L-Galactose 1-phosphate in the cytosol. rxn07493 (EC 2.7.7.-, 2.7.7.69), encoded by 508451_._11_._peg_._917.
Subsystem: Ascorbate and aldarate metabolism

- ATP + Acetate <-> ADP + Acetylphosphate in the cytosol. ATP:acetate phosphotransferase (EC 2.7.2.1, 2.7.2.15), encoded by 508451_._11_._peg_._1614 or 508451_._11_._peg_._281.
- Phosphate + Acetyl-CoA <-> CoA + Acetylphosphate in the cytosol. acetyl-CoA:phosphate acetyltransferase (EC 2.3.1.8), encoded by 508451_._11_._peg_._1642.
Subsystem: Taurine and hypotaurine metabolism

- H2O + NAD + beta-Alanopine <-> NADH + Pyruvate + H+ + beta-Alanine in the cytosol. N-(D-1-carboxyethyl)-beta-alanine:NAD+ oxidoreductase (beta-alanine-forming) (EC 1.5.1.26), encoded by 508451_._11_._peg_._1016.
Subsystem: pyruvate fermentation to opines

- NAD + CoA + Acetaldehyde <-> NADH + Acetyl-CoA + H+ in the cytosol. acetaldehyde:NAD+ oxidoreductase (CoA-acetylating) (EC 1.2.1.10), encoded by 508451_._11_._peg_._1893.
- L-Phenylalanine + H+ -> CO2 + Phenethylamine in the cytosol. L-phenylalanine carboxy-lyase (phenylethylamine-forming) (EC 4.1.1.28, 4.1.1.53), encoded by 508451_._11_._peg_._389.
Subsystem: Phenylalanine metabolism

- 2 Acetyl-CoA <-> CoA + Acetoacetyl-CoA in the cytosol. Acetyl-CoA:acetyl-CoA C-acetyltransferase (EC 2.3.1.9), encoded by 508451_._11_._peg_._2032 or 508451_._11_._peg_._2032.
- NAD + 1-Alcohol <-> NADH + H+ + RCHO in the cytosol. primary_alcohol:NAD+ oxidoreductase (EC 1.1.1.1, 1.1.1.71), encoded by 508451_._11_._peg_._1893 or 508451_._11_._peg_._305 or 508451_._11_._peg_._336.
Subsystem: Fatty Acid Degradation

- H2O + 2 H+ + Citrulline <-> CO2 + NH3 + Ornithine in the cytosol. L-Citrulline N5-carbamoyldihydrolase (EC 3.5.1.20), encoded by 508451_._11_._peg_._1161 or 508451_._11_._peg_._1721.
Subsystem: L-proline biosynthesis II (from arginine)

- UDP-N-acetyl-D-mannosamine + Undecaprenyl diphospho N-acetyl-glucosamine <-> UDP + N-Acetyl-beta-D-mannosaminyl-1,4-N-acetyl-D- glucosaminyldiphosphoundecaprenol in the cytosol. UDP-N-acetyl-D-mannosamine:N-acetyl-beta-D-glucosaminyldiphosphoundecaprenol beta-1,4-N-acetylmannosaminyltransferase (EC 2.4.1.187), encoded by 508451_._11_._peg_._1328.
Subsystem: poly(ribitol phosphate) wall teichoic acid biosynthesis I (B. subtilis)

- S-Adenosyl-L-methionine + Cycloartenol <-> S-Adenosyl-homocysteine + H+ + 24-Methylenecycloartanol in the cytosol. rxn07312 (EC 2.1.1.41), encoded by 508451_._11_._peg_._1015.
- S-Adenosyl-L-methionine + Zymosterol <-> S-Adenosyl-homocysteine + H+ + Fecosterol in the cytosol. S-Adenosyl-L-methionine:zymosterol C-methyltransferase (EC 2.1.1.41), encoded by 508451_._11_._peg_._1015.
Subsystem: Steroid biosynthesis

- 2 Sucrose <-> D-Glucose + 1F-beta-D-Fructosylsucrose in the cytosol. sucrose:sucrose 1'-beta-D-fructosyltransferase (EC 2.4.1.99), encoded by 508451_._11_._peg_._1331.
Subsystem: fructan biosynthesis

- Glycerol [cytosol] <-> Glycerol [extracellular]. glycerol transport in/out via diffusion reversible, encoded by 508451_._11_._peg_._425.
Subsystem: glycerol degradation I

- ATP + Dephospho-CoA <-> Adenine + 2'-(5''-triphosphoribosyl)-3'-dephospho-CoA in the cytosol. ATP:3'-dephospho-CoA 5-triphosphoribosyltransferase (EC 2.4.2.52, 2.7.8.25), encoded by 508451_._11_._peg_._1535.
Subsystem: citrate lyase activation

- L-Arginine + Glyceraldehyde3-phosphate <-> Phosphate + H+ + L-N2-(2-Carboxyethyl)arginine in the cytosol. rxn03762 (EC 2.5.1.66), encoded by 508451_._11_._peg_._1855.
Subsystem: Clavulanic acid biosynthesis

- ATP + Riboflavin <-> ADP + FMN + H+ in the cytosol. ATP:riboflavin 5'-phosphotransferase (EC 2.7.1.26), encoded by (508451_._11_._peg_._488 or 508451_._11_._peg_._883) and (508451_._11_._peg_._488 or 508451_._11_._peg_._883).
- ATP + FMN -> PPi + FAD in the cytosol. ATP:FMN adenylyltransferase (EC 2.7.7.2), encoded by (508451_._11_._peg_._488 or 508451_._11_._peg_._883) and (508451_._11_._peg_._488 or 508451_._11_._peg_._883).
Subsystem: Riboflavin metabolism

- Sedoheptulose 1,7-bisphosphate <-> Glycerone-phosphate + D-Erythrose4-phosphate in the cytosol. Sedoheptulose 1,7-bisphosphate D-glyceraldehyde-3-phosphate-lyase (EC 4.1.2.-, 4.1.2.13), encoded by 508451_._11_._peg_._412.
- Phosphate + D-fructose-6-phosphate -> H2O + Acetylphosphate + D-Erythrose4-phosphate in the cytosol. D-fructose-6-phosphate D-erythrose-4-phosphate-lyase (adding phosphate; acetyl-phosphate-forming) (EC 4.1.2.22), encoded by 508451_._11_._peg_._680 or 508451_._11_._peg_._690.
Subsystem: Carbon fixation in photosynthetic organisms

- H2O + Acetyl-CoA + Acetoacetyl-CoA -> CoA + H+ + HMG-CoA in the cytosol. acetyl-CoA:acetoacetyl-CoA C-acetyltransferase (thioester-hydrolysing, carboxymethyl-forming) (EC 2.3.3.10, 4.1.3.5), encoded by 508451_._11_._peg_._2034.
Subsystem: Synthesis and degradation of ketone bodies

- CMP + 2 H+ + Plasmenylethanolamine <-> CDPethanolamine + 1-Alkenyl-2-acylglycerol in the cytosol. rxn07261 (EC 2.7.8.1), encoded by 508451_._11_._peg_._1496.
- CDPethanolamine + 1-Alkyl-2-acylglycerol <-> CMP + 2 H+ + 1-Alkyl-2-acylglycerophosphoethanolamine in the cytosol. CDPethanolamine:1-alkyl-2-acylglycerol ethanolaminephosphotransferase (EC 2.7.8.1), encoded by 508451_._11_._peg_._1496.
Subsystem: Ether lipid metabolism

- UDP-galactose + Undecaprenylphosphate <-> UMP + alpha-D-Galactosyl-diphosphoundecaprenol in the cytosol. UDP galactose:undecaprenyl-phosphate galactose phosphotransferase (EC 2.7.8.6), encoded by 508451_._11_._peg_._1044.
Subsystem: succinoglycan biosynthesis

- H2O + NAD + 1-Hydroxy-2-naphthaldehyde <-> NADH + 2 H+ + 1-Hydroxy-2-naphthoate in the cytosol. rxn03921 (EC 1.2.1.-), encoded by 508451_._11_._peg_._1864.
- H2O + NAD + o-Formylbenzoic acid <-> NADH + 2 H+ + Phthalate in the cytosol. 2-formylbenzoate:NAD+ oxidoreductase (EC 1.2.1.78), encoded by 508451_._11_._peg_._1864.
Subsystem: Polycyclic aromatic hydrocarbon degradation

- 2-Oxo-6-aminocaproate -> H2O + H+ + delta1-Piperideine-2-carboxylate in the cytosol. 6-Amino-2-oxohexanoate cyclation, no gene assigned.
Subsystem: Lysine degradation

- NAD + trans-3-Chloro-2-propene-1-ol <-> NADH + H+ + 3-Chloroallyl aldehyde in the cytosol. trans-3-Chloro-2-propene-1-ol:NAD+ oxidoreductase (EC 1.1.1.1), encoded by 508451_._11_._peg_._1893 or 508451_._11_._peg_._305 or 508451_._11_._peg_._336.
- NAD + cis-3-Chloro-2-propene-1-ol <-> NADH + H+ + cis-3-Chloroallyl aldehyde in the cytosol. cis-3-Chloro-2-propene-1-ol:NAD+ oxidoreductase (EC 1.1.1.1), encoded by 508451_._11_._peg_._1893 or 508451_._11_._peg_._305 or 508451_._11_._peg_._336.
Subsystem: Chloroalkane and chloroalkene degradation

- S-Adenosyl-L-methionine + Apigenin <-> S-Adenosyl-homocysteine + H+ + Acacetin in the cytosol. S-Adenosyl-L-methionine:5,7,4'-trihydroxyflavone 4'-O-methyltransferase (EC 2.1.1.75), encoded by 508451_._11_._peg_._507 or 508451_._11_._peg_._864.
Subsystem: Flavone and flavonol biosynthesis

- ACTN <-> (S)-Acetoin in the cytosol. (R)-Acetoin racemase (EC 5.1.2.4), encoded by 508451_._11_._peg_._541 or 508451_._11_._peg_._830.
Subsystem: Butanoate metabolism

- Isopentenyldiphosphate + Farnesyldiphosphate -> PPi + H+ + trans,trans,cis-Geranylgeranyl diphosphate in the cytosol. Farnesyl diphosphate:Isopentenyl diphosphate farnesyl cistransferase (EC 2.5.1.-), encoded by 508451_._11_._peg_._500 or 508451_._11_._peg_._871.
Subsystem: rubber biosynthesis

- H2O + NADP + Nitrite <-> NADPH + H+ + Nitrate in the cytosol. nitrite:NADP+ oxidoreductase (EC 1.7.1.2, 1.7.1.3), encoded by 508451_._11_._peg_._461.
Subsystem: Nitrogen metabolism

- DMAPP + Leachianone G <-> PPi + H+ + Sophoraflavanone G in the cytosol. dimethylallyl-diphosphate:leachianone-G 2''-dimethylallyltransferase (EC 2.5.1.71), encoded by 508451_._11_._peg_._2026.
Subsystem: sophoraflavanone G biosynthesis

- Phosphoenolpyruvate + Glycerone <-> Pyruvate + Glycerone-phosphate in the cytosol. Phosphoenolpyruvate:glycerone phosphotransferase (EC 2.7.1.121), encoded by 508451_._11_._peg_._1362 or 508451_._11_._peg_._1362 or 508451_._11_._peg_._1363 or 508451_._11_._peg_._1364.
Subsystem: glycerol degradation V

- NAD + 6-Phospho-D-gluconate <-> NADH + CO2 + D-Ribulose5-phosphate in the cytosol. rxn11040 (EC 1.1.1.343, 1.1.1.44), encoded by 508451_._11_._peg_._1234.
Subsystem: heterolactic fermentation

- ADP [cytosol] + Phosphate [cytosol] + 4 H+ [extracellular] <-> H2O [cytosol] + ATP [cytosol] + 3 H+ [cytosol]. F(1)-ATPase (EC 3.6.3.14, 7.1.2.2), encoded by 508451_._11_._peg_._1527 and 508451_._11_._peg_._1528 and 508451_._11_._peg_._1529 and 508451_._11_._peg_._1530 and 508451_._11_._peg_._1531.
Subsystem: ATP biosynthesis

- L-Alanine <-> D-Alanine in the cytosol. alanine racemase (EC 5.1.1.1), encoded by 508451_._11_._peg_._352 or 508451_._11_._peg_._2106.
- ATP + 2 D-Alanine -> ADP + Phosphate + H+ + Ala-Ala in the cytosol. D-AlanineD-Alanine ligase (ADP-forming) (EC 6.3.2.4), no gene assigned.
Subsystem: D-Alanine metabolism

- CTP + KDO -> PPi + H+ + CMP-KDO in the cytosol. CTP:3-deoxy-D-manno-octulosonate cytidylyltransferase (EC 2.7.7.38), encoded by 508451_._11_._peg_._499 or 508451_._11_._peg_._872.
Subsystem: Lipopolysaccharide biosynthesis

- D-Lactate + Ubiquinone-8 -> Pyruvate + Ubiquinol-8 in the cytosol. D-lactate dehydrogenase (EC 1.1.-.-, 1.1.2.4, 1.1.5.-), encoded by 508451_._11_._peg_._1171.
Subsystem: superpathway of methylglyoxal degradation

- NADH + H+ + Ubiquinone-8 -> NAD + Ubiquinol-8 in the cytosol. dihydronicotinamide adenine dinucleotide-coenzyme Q reductase (EC 1.6.5.2, 1.6.5.3, 1.6.5.9), encoded by 508451_._11_._peg_._373.
Subsystem: aerobic respiration I (cytochrome c)

- H2O + 2'-Hydroxybiphenyl-2-sulfinate <-> Sulfite + 2-Biphenylol in the cytosol. 2'-hydroxybiphenyl-2-sulfinate sulfohydrolase (EC 3.13.1.3), encoded by 508451_._11_._peg_._1842.
Subsystem: dibenzothiophene desulfurization

- H2O + 3-Ketolactose <-> beta-D-Glucose + 3-Keto-beta-D-galactose in the cytosol. 3-Ketolactose galactohydrolase (EC 3.2.1.23), encoded by 508451_._11_._peg_._8.
Subsystem: lactose degradation II

- Violaxanthin <-> Neoxanthin in the cytosol. violaxanthin-neoxanthin isomerase (epoxide-opening) (EC 5.3.99.9), encoded by 508451_._11_._peg_._1789 or 508451_._11_._peg_._981.
- 9'-cis-Neoxanthin <-> 9-cis-Violaxanthin in the cytosol. violaxanthin-neoxanthin isomerase (epoxide-opening) (EC 5.3.99.9), encoded by 508451_._11_._peg_._1789 or 508451_._11_._peg_._981.
Subsystem: Carotenoid biosynthesis

- (Z)-Phenylacetaldehyde oxime <-> H2O + Benzyl cyanide in the cytosol. (Z)-phenylacetaldehyde-oxime hydro-lyase (EC 4.99.1.7), encoded by 508451_._11_._peg_._352.
Subsystem: Cyanoamino acid metabolism

- Isopentenyldiphosphate + Geranylgeranyl diphosphate -> PPi + H+ + pendp in the cytosol. geranylgeranyl-diphosphate:isopentenyl-diphosphate transtransferase (EC 2.5.1.81), encoded by 508451_._11_._peg_._1106.
Subsystem: ophiobolin F biosynthesis

- Acetyl-CoA + Propionyl-CoA <-> CoA + 2-Methylacetoacetyl-CoA in the cytosol. acetyl-CoA:propanoyl-CoA 2-C-acetyltransferase (EC 2.3.1.16, 2.3.1.9), encoded by 508451_._11_._peg_._2032.
- H2O + NAD + L-Leucine -> NADH + NH3 + H+ + 4MOP in the cytosol. L-leucine:NAD+ oxidoreductase(deaminating) (EC 1.4.1.9), no gene assigned.
Subsystem: Valine, leucine and isoleucine degradation

- NADH + H+ + Chloral hydrate <-> H2O + NAD + Trichloroethanol in the cytosol. Trichloroethanol:NAD+ oxidoreductase (EC 1.1.1.1), encoded by 508451_._11_._peg_._1893 or 508451_._11_._peg_._305 or 508451_._11_._peg_._336.
Subsystem: Metabolism of xenobiotics by cytochrome P450

- CMP-N-acetylneuraminate + GM3 <-> CMP + H+ + GD3 in the cytosol. CMP-N-acetylneuraminate:alpha-N-acetylneuraminyl-2,3-beta-D-galactoside alpha-2,8-N-acetylneuraminyltransferase (EC 2.4.99.8), encoded by 508451_._11_._peg_._553 or 508451_._11_._peg_._818.
- H2O + GM1 <-> Galactose + GM2 in the cytosol. D-Galactosyl-N-acetyl-D-galactosaminyl-(N-acetylneuraminyl)-D- galactosyl-D-glucosylceramide galactohydrolase (EC 3.2.1.23), encoded by 508451_._11_._peg_._8.
Subsystem: Glycosphingolipid biosynthesis - ganglio series

- NADPH + H+ + N2-Acetyl-L-aminoadipyl-delta-phosphate -> NADP + Phosphate + N2-Acetyl-L-aminoadipate semialdehyde in the cytosol. rxn04658 (EC 1.2.1.-), encoded by 508451_._11_._peg_._1864.
Subsystem: L-lysine biosynthesis V

- NAD + Glycerol <-> NADH + H+ + D-Glyceraldehyde in the cytosol. Glycerol:NAD+ oxidoreductase (EC 1.1.1.-, 1.1.1.1, 1.1.1.21), encoded by 508451_._11_._peg_._1893 or 508451_._11_._peg_._305 or 508451_._11_._peg_._336.
Subsystem: Glycerolipid metabolism

- H2O + H+ + 5'-Deoxy-5-fluorocytidine <-> NH3 + Doxifluridine in the cytosol. 5'-deoxy-5-fluorocytidine aminohydrolase (EC 3.5.4.5), encoded by 508451_._11_._peg_._556 or 508451_._11_._peg_._815.
Subsystem: Drug metabolism - other enzymes

- CO2 + 2-Oxobutyrate <-> H+ + Methyloxaloacetate in the cytosol. methyloxaloacetate carboxy-lyase (2-oxobutanoate-forming) (EC 4.1.1.3), encoded by 508451_._11_._peg_._1000.
Subsystem: C5-Branched dibasic acid metabolism

- ATP + Sedoheptulose7-phosphate <-> ADP + H+ + Sedoheptulose 1,7-bisphosphate in the cytosol. ATP:Sedoheptulose 7-phosphate 1-phosphotransferase (EC 2.7.1.11), encoded by 508451_._11_._peg_._131 or (508451_._11_._peg_._1268 or 508451_._11_._peg_._1269).
Subsystem: sedoheptulose bisphosphate bypass

- NADP + D-glucose-6-phosphate <-> NADPH + H+ + 6-phospho-D-glucono-1-5-lactone in the cytosol. D-glucose-6-phosphate:NADP+ 1-oxidoreductase (EC 1.1.1.363, 1.1.1.49), encoded by 508451_._11_._peg_._295.
Subsystem: pentose phosphate pathway (oxidative branch) I

- ATP + L-Glutamate + Dihydropteroate -> ADP + Phosphate + H+ + Dihydrofolate in the cytosol. 7,8-dihydropteroate:L-glutamate ligase (ADP-forming) (EC 6.3.2.12, 6.3.2.17), encoded by 508451_._11_._peg_._1508 and 508451_._11_._peg_._1508.
- ATP + L-Glutamate + Tetrahydrofolate -> ADP + Phosphate + H+ + THF-L-glutamate in the cytosol. Tetrahydrofolate:L-glutamate gamma-ligase (ADP-forming) (EC 6.3.2.17), encoded by 508451_._11_._peg_._1508 and 508451_._11_._peg_._1508.
Subsystem: Folate biosynthesis

- D-Arabinonate <-> H2O + 2-Dehydro-3-deoxy-D-xylonate in the cytosol. D-Arabinonate hydro-lyase (EC 4.2.1.5), encoded by 508451_._11_._peg_._1042 or 508451_._11_._peg_._430.
Subsystem: superpathway of pentose and pentitol degradation

- CoA + CO2 + Acetoacetyl-ACP -> Acetyl-CoA + Malonyl-acyl-carrierprotein- in the cytosol. FabH (EC 2.3.1.180), no gene assigned.
Subsystem: Fatty acid biosynthesis

- S-Adenosyl-homocysteine + H+ + BET -> S-Adenosyl-L-methionine + Dimethylglycine in the cytosol. S-adenosyl-L-methionine:N,N-dimethylglycine N-methyltransferase (EC 2.1.1.-, 2.1.1.157, 2.1.1.161), no gene assigned.
- S-Adenosyl-homocysteine + H+ + Dimethylglycine -> S-Adenosyl-L-methionine + Sarcosine in the cytosol. S-adenosyl-L-methionine:sarcosine N-methyltransferase (EC 2.1.1.-, 2.1.1.156, 2.1.1.157), no gene assigned.
Subsystem: glycine betaine biosynthesis IV (from glycine)

- 1-4-Dihydroxy-2-naphthoate + Farnesylfarnesylgeraniol -> CO2 + PPi + 2-Demethylmenaquinol 8 in the cytosol. 1,4-dihydroxy-2-naphthoate octaprenyltransferase (EC 2.5.1.74), no gene assigned.
- S-Adenosyl-L-methionine + 2-Demethylmenaquinol 8 -> S-Adenosyl-homocysteine + H+ + Menaquinol 8 in the cytosol. S-adenosylmethione:2-demthylmenaquinole methyltransferase (menaquinone 8) (EC 2.1.1.163), no gene assigned.
Subsystem: superpathway of chorismate metabolism

- NAD + CoA + 3MOP -> NADH + CO2 + 2-Methylbutyryl-CoA in the cytosol. (S)-3-methyl-2-oxopentanoate:NAD+ 2-oxidoreductase (CoA-methylbutanoylating) (EC 1.2.1.-, 1.2.1.25), no gene assigned.
Subsystem: L-isoleucine degradation I

- UDP-N-acetylglucosamine + Undecaprenylphosphate -> UMP + Undecaprenyl diphospho N-acetyl-glucosamine in the cytosol. UDP-N-acetyl-D-glucosamine:undecaprenyl-phosphate N-acetyl-D-glucosamine phosphotransferase (EC 2.7.8.33), no gene assigned.
Subsystem: enterobacterial common antigen biosynthesis

- ATP + ocdca + ACP -> PPi + AMP + 2 H+ + Octadecanoyl-ACP in the cytosol. stearate-[acyl-carrier-protein] ligase (EC 6.2.1.20), no gene assigned.
Subsystem: heptadecane biosynthesis

- H2O + NADP + CO2 + Quinol -> NADPH + O2 + 2 H+ + 4-Hydroxybenzoate in the cytosol. 4-hydroxybenzoate,NADPH:oxygen oxidoreductase (1-hydroxylating, decarboxylating) (EC 1.14.13.64), no gene assigned.
Subsystem: Benzoate degradation

- NAD + CoA + 4MOP -> NADH + CO2 + Isovaleryl-CoA in the cytosol. 4-methyl-2-oxopentanoate:NAD+ oxidoreductase (CoA-mehtylpropanoylating) (EC 1.2.1.25), no gene assigned.
Subsystem: L-leucine degradation I

- H2O + NAD + L-Isoleucine -> NADH + NH3 + H+ + 3MOP in the cytosol. L-Isoleucine:NAD+ oxidoreductase(deaminating) (EC 1.4.1.9), no gene assigned.
Subsystem: Valine, leucine and isoleucine biosynthesis